A KEGG organism pathway
Organism: Klebsiella variicola 342 (Prokaryotes > Bacteria > Enterobacteria > Klebsiella)
The steps and any description are KEGG's general ones. This genome's genes are matched to them by orthology.

Reactions:
- L-Methionine => S-Adenosyl-L-methionine. Orthophosphate + Diphosphate + S-Adenosyl-L-methionine <=> ATP + L-Methionine + H2O (R00177, EC 2.5.1.6). Catalysed by S-adenosylmethionine synthetase: metK (KPK_0734).
- cis-beta-D-Glucosyl-2-hydroxycinnamate => cis-2-Hydroxycinnamate. cis-beta-D-Glucosyl-2-hydroxycinnamate + H2O <=> cis-2-Hydroxycinnamate + D-Glucose (R04998, EC 3.2.1.21). Catalysed by beta-glucosidase: bglX (KPK_1599), KPK_A0120.
- 3-Dehydroshikimate => 3,5-Dehydroshikimate. 3-Dehydroshikimate + NADP+ <=> 3,5-Dehydroshikimate + NADPH + H+ (R12885, EC 1.1.1.25). Catalysed by shikimate dehydrogenase: aroE (KPK_0434).

Name of this pathway: Biosynthesis of various plant secondary metabolites - Klebsiella variicola 342
KEGG pathway kpe00999
Class: Metabolism > Biosynthesis of other secondary metabolites
